One subsystem of model_Lplantarum_diamond_fast_sampler (BioSystemsUM/merlinv4_paper), a genome-scale metabolic model of Lactiplantibacillus plantarum WCFS1: 12 reactions and 7 genes.

- L-Glutamate 5-semialdehyde + NADP+ + Orthophosphate ⇌ H+ + L-Glutamyl 5-phosphate + NADPH in the inside. L-Glutamate 5-semialdehyde + Orthophosphate + NADP+ <=> L-Glutamyl 5-phosphate + NADPH + H+ (EC 1.2.1.41), encoded by lp_0017. KEGG R03313.
- L-Glutamate + ATP ⇌ L-Glutamyl 5-phosphate + ADP in the inside. ATP + L-Glutamate <=> ADP + L-Glutamyl 5-phosphate (EC 2.7.2.11), encoded by lp_0016. KEGG R00239.
- L-Arginine + Oxygen + H+ + NADPH ⇌ H2O + N(omega)-Hydroxyarginine + NADP+ in the inside. L-Arginine + Oxygen + NADPH + H+ <=> N(omega)-Hydroxyarginine + NADP+ + H2O (EC 1.14.13.39), encoded by lp_1528. KEGG R00558.
- 2 Oxygen + H+ + 2 N(omega)-Hydroxyarginine + NADPH ⇌ 2 H2O + NADP+ + 2 Nitric oxide + 2 L-Citrulline in the inside. NADPH + 2 N(omega)-Hydroxyarginine + 2 Oxygen + H+ <=> NADP+ + 2 Nitric oxide + 2 L-Citrulline + 2 H2O (EC 1.14.13.39), encoded by lp_1528. KEGG R00111.
- H2O + NAD+ + 4-Aminobutyraldehyde ⇌ H+ + NADH + 4-Aminobutanoate in the inside. 4-Aminobutyraldehyde + NAD+ + H2O <=> 4-Aminobutanoate + NADH + H+ (EC 1.2.1.19, 1.2.1.3), encoded by lp_1665 or lp_2873. KEGG R02549.
- H2O + NADP+ + 4-Aminobutyraldehyde ⇌ H+ + NADPH + 4-Aminobutanoate in the inside. 4-Aminobutyraldehyde + NADP+ + H2O <=> 4-Aminobutanoate + NADPH + H+ (EC 1.2.1.3), encoded by lp_2873 or lp_1665. KEGG R01986.
- H2O + N4-Acetylaminobutanal + NAD+ ⇌ H+ + 4-Acetamidobutanoate + NADH in the inside. N4-Acetylaminobutanal + NAD+ + H2O <=> 4-Acetamidobutanoate + NADH + H+ (EC 1.2.1.3), encoded by lp_2873 or lp_1665. KEGG R05050.
- NADP+ + L-Proline ⇌ H+ + NADPH + (S)-1-Pyrroline-5-carboxylate in the inside. L-Proline + NADP+ <=> (S)-1-Pyrroline-5-carboxylate + NADPH + H+ (EC 1.5.1.2), encoded by lp_0561. KEGG R01251.
- NAD+ + L-Proline ⇌ H+ + NADH + (S)-1-Pyrroline-5-carboxylate in the inside. L-Proline + NAD+ <=> (S)-1-Pyrroline-5-carboxylate + NADH + H+ (EC 1.5.1.2), encoded by lp_0561. KEGG R01248.
- NAD+ + Hydroxyproline ⇌ H+ + L-1-Pyrroline-3-hydroxy-5-carboxylate + NADH in the inside. Hydroxyproline + NAD+ <=> L-1-Pyrroline-3-hydroxy-5-carboxylate + NADH + H+ (EC 1.5.1.2), encoded by lp_0561. KEGG R03291.
- NADP+ + Hydroxyproline ⇌ H+ + L-1-Pyrroline-3-hydroxy-5-carboxylate + NADPH in the inside. Hydroxyproline + NADP+ <=> L-1-Pyrroline-3-hydroxy-5-carboxylate + NADPH + H+ (EC 1.5.1.2), encoded by lp_0561. KEGG R03293.
- L-erythro-4-Hydroxyglutamate + 2-Oxoglutarate ⇌ L-Glutamate + (4R)-4-Hydroxy-2-oxoglutarate in the inside. L-erythro-4-Hydroxyglutamate + 2-Oxoglutarate <=> (4R)-4-Hydroxy-2-oxoglutarate + L-Glutamate (EC 2.6.1.23, 2.6.1.1), encoded by lp_1280. KEGG R05052.

Subsystem: Arginine and proline metabolism